Citrate cycle (TCA cycle) - Haloferax volcanii DS2
KEGG pathway hvo00020
Organism: Haloferax volcanii DS2 (Prokaryotes > Archaea > Methanobacteriota > Haloferax)
Projected from a reference pathway through KEGG orthologs, so not all of it need apply to this organism.
Class: Metabolism > Carbohydrate metabolism

Citrate cycle (TCA cycle, Krebs cycle) (module M00009, complete in this genome)
1) Acetyl-CoA + Oxaloacetate <=> Citrate. Citrate + CoA <=> Acetyl-CoA + H2O + Oxaloacetate (R00351, EC 2.3.3.5). Catalysed by 2-methylcitrate synthase: citZ (HVO_0466).
2) Citrate <=> Isocitrate. Citrate <=> cis-Aconitate + H2O (R01325, EC 4.2.1.3). Catalysed by aconitate hydratase A / 2-methylisocitrate dehydratase: citB2 (HVO_0541). Then: Isocitrate <=> cis-Aconitate + H2O (R01900, EC 4.2.1.3). Catalysed by aconitate hydratase A / 2-methylisocitrate dehydratase: citB2. Alternatively: Citrate <=> Isocitrate (R01324, EC 4.2.1.3). Catalysed by aconitate hydratase A / 2-methylisocitrate dehydratase: citB2.
3) Isocitrate => 2-Oxoglutarate. Isocitrate + NADP+ <=> Oxalosuccinate + NADPH + H+ (R01899, EC 1.1.1.42). Catalysed by isocitrate dehydrogenase: icd (HVO_2588). Then: Oxalosuccinate <=> 2-Oxoglutarate + CO2 (R00268, EC 1.1.1.42). Catalysed by isocitrate dehydrogenase: icd. Alternatively: Isocitrate + NADP+ <=> 2-Oxoglutarate + CO2 + NADPH + H+ (R00267, EC 1.1.1.42). Catalysed by isocitrate dehydrogenase: icd.
4) 2-Oxoglutarate + Enzyme N6-(lipoyl)lysine => [Dihydrolipoyllysine-residue succinyltransferase] S-succinyldihydrolipoyllysine. Reaction R00621 then R03316 or R01700. No gene is listed for this step.
5) [Dihydrolipoyllysine-residue succinyltransferase] S-succinyldihydrolipoyllysine <=> Succinyl-CoA + Enzyme N6-(dihydrolipoyl)lysine. Reaction R02570. No gene is listed for this step.
6) Enzyme N6-(dihydrolipoyl)lysine <=> Enzyme N6-(lipoyl)lysine. Enzyme N6-(dihydrolipoyl)lysine + NAD+ <=> Enzyme N6-(lipoyl)lysine + NADH + H+ (R07618, EC 1.8.1.4). Catalysed by dihydrolipoyl dehydrogenase: lpdA (HVO_2961).
* Alternative to steps 4-5: 2-Oxoglutarate <=> Succinyl-CoA. 2 Reduced ferredoxin + Succinyl-CoA + CO2 + 2 H+ <=> 2 Oxidized ferredoxin + 2-Oxoglutarate + CoA (R01197, EC 1.2.7.11, 1.2.7.3). Catalysed by 2-oxoglutarate/2-oxoacid ferredoxin oxidoreductase subunit alpha: korA (HVO_0888); 2-oxoglutarate/2-oxoacid ferredoxin oxidoreductase subunit beta: korB (HVO_0887).
7) Succinyl-CoA <=> Succinate. ATP + Succinate + CoA <=> ADP + Orthophosphate + Succinyl-CoA (R00405, EC 6.2.1.5). Catalysed by succinyl-CoA synthetase alpha subunit: sucD (HVO_2464); succinyl-CoA synthetase beta subunit: sucC (HVO_2465).
8) Succinate <=> Fumarate. Quinone + Succinate <=> Hydroquinone + Fumarate (R02164, EC 1.3.5.1). Catalysed by succinate dehydrogenase flavoprotein subunit: sdhA (HVO_2808); succinate dehydrogenase iron-sulfur subunit: sdhB (HVO_2809); succinate dehydrogenase cytochrome b subunit: sdhC (HVO_2811); succinate dehydrogenase membrane anchor subunit: sdhD (HVO_2810).
9) Fumarate <=> (S)-Malate. (S)-Malate <=> Fumarate + H2O (R01082, EC 4.2.1.2). Catalysed by fumarate hydratase, class II: fumC (HVO_2900).
10) (S)-Malate <=> Oxaloacetate. (S)-Malate + NAD+ <=> Oxaloacetate + NADH + H+ (R00342, EC 1.1.1.37). Catalysed by malate dehydrogenase: mdh (HVO_3007).

Pyruvate oxidation, pyruvate => acetyl-CoA (module M00307, complete in this genome)
1) Pyruvate + Thiamin diphosphate => 2-(alpha-Hydroxyethyl)thiamine diphosphate. Pyruvate + Thiamin diphosphate <=> 2-(alpha-Hydroxyethyl)thiamine diphosphate + CO2 (R00014, EC 1.2.4.1). Catalysed by pyruvate dehydrogenase E1 component subunit alpha: oadhA4 (HVO_2209), oadhA1 (HVO_2958); pyruvate dehydrogenase E1 component subunit beta: oadhB1 (HVO_2959).
2) 2-(alpha-Hydroxyethyl)thiamine diphosphate + Enzyme N6-(lipoyl)lysine <=> [Dihydrolipoyllysine-residue acetyltransferase] S-acetyldihydrolipoyllysine + Thiamin diphosphate (R03270, EC 1.2.4.1). Catalysed by pyruvate dehydrogenase E1 component subunit alpha: oadhA4, oadhA1; pyruvate dehydrogenase E1 component subunit beta: oadhB1.
3) [Dihydrolipoyllysine-residue acetyltransferase] S-acetyldihydrolipoyllysine <=> Acetyl-CoA + Enzyme N6-(dihydrolipoyl)lysine. Acetyl-CoA + Enzyme N6-(dihydrolipoyl)lysine <=> CoA + [Dihydrolipoyllysine-residue acetyltransferase] S-acetyldihydrolipoyllysine (R02569, EC 2.3.1.12). Catalysed by pyruvate dehydrogenase E2 component (dihydrolipoyllysine-residue acetyltransferase): dsa1 (HVO_2960).
* Alternative to steps 1-3: Pyruvate => Acetyl-CoA. Pyruvate + CoA + NAD+ <=> Acetyl-CoA + CO2 + NADH + H+ (R00209, EC 1.2.1.104). Catalysed by pyruvate dehydrogenase E1 component subunit alpha: oadhA4, oadhA1; pyruvate dehydrogenase E1 component subunit beta: oadhB1; dihydrolipoyl dehydrogenase: lpdA; pyruvate dehydrogenase E2 component (dihydrolipoyllysine-residue acetyltransferase): dsa1. Alternatively: 2 Reduced ferredoxin + Acetyl-CoA + CO2 + 2 H+ <=> 2 Oxidized ferredoxin + Pyruvate + CoA (R01196, EC 1.2.7.1, 1.2.7.11). Catalysed by pyruvate ferredoxin oxidoreductase alpha subunit: porA (HVO_1305); pyruvate ferredoxin oxidoreductase beta subunit: porB (HVO_1304); 2-oxoglutarate/2-oxoacid ferredoxin oxidoreductase subunit alpha: korA; 2-oxoglutarate/2-oxoacid ferredoxin oxidoreductase subunit beta: korB.
4) Enzyme N6-(dihydrolipoyl)lysine <=> Enzyme N6-(lipoyl)lysine. Reaction R07618 (lpdA), as in step 6 of module M00009.

Modules complete in this genome
* Citrate cycle, first carbon oxidation, oxaloacetate => 2-oxoglutarate (M00010)
* Citrate cycle, second carbon oxidation, 2-oxoglutarate => oxaloacetate (M00011)
* Citrate cycle (TCA cycle, Krebs cycle) (M00009)
* Pyruvate oxidation, pyruvate => acetyl-CoA (M00307)
